One subsystem of iguanae_protein (tomstoten/bionetwork_project), a genome-scale metabolic model of an organism or community that the file does not name: 3 reactions and 2 genes.
The model file names no subsystems; reactions are grouped by the subsystem or pathway that their identifiers have in BiGG, VMH, KEGG or MetaCyc, so a group may be only a fragment of its pathway.
The model names genes by KEGG entries, such as shal:SHALO_0995. These are probably homologs, not this organism's own genes.

- mql7 + NADH + H+ <=> Menaquinol + NAD in the cytosol. Nadh:Menaquinone Oxidoreductase (EC 1.6.5.2), encoded by shal:SHALO_0995.
- Vitamin K1 + AH2 <=> Phytonadiol + A in the cytosol. Nadh:Phylloquinone Oxidoreductase (EC 1.6.5.2), encoded by shal:SHALO_0995.
- L-Tyrosine + 2-Oxoglutarate <=> p-hydroxyphenylpyruvate + L-Glutamate in the cytosol. Tyrosine Transaminase (EC 2.6.1.1, 2.6.1.5, 2.6.1.57), encoded by mdv:C5Q96_00430.

Genes: shal:SHALO_0995, mdv:C5Q96_00430

Subsystem: Ubiquinone and other terpenoid-quinone biosynthesis